Path2Models BMID000000140935: Vitamin B6 metabolism
Organism: Oceanobacillus iheyensis (strain DSM 14371 / JCM 11309 / KCTC 3954 / HTE831)
15 reactions and 8 genes.
The model assigns no subsystems; reactions are grouped by the KEGG pathway of their KEGG reaction, so a group may be only a fragment of its pathway. Arrows are two-way because the pipeline did not curate directions.

1. ATP:pyridoxal 5'-phosphotransferase, EC 2.7.1.35
   H(+) + pyridoxamine 5'-phosphate(1-) + ADP <-> ATP + pyridoxaminium(1+)  (intracellular)
   Genes: OB1040

2. pyridoxamine-5'-phosphate phosphohydrolase, EC 3.1.3.74
   H2O + pyridoxamine 5'-phosphate(1-) <-> pyridoxaminium(1+) + phosphate  (intracellular)
   Genes: OB1040

3. ATP:pyridoxine 5'-phosphotransferase, EC 2.7.1.-, 2.7.1.35
   H(+) + pyridoxine 5'-phosphate(2-) + ADP <-> ATP + pyridoxine  (intracellular)
   Genes: OB1040

4. pyridoxine-5'-phosphate phosphohydrolase, EC 3.1.3.74
   H2O + pyridoxine 5'-phosphate(2-) <-> pyridoxine + phosphate  (intracellular)
   Genes: OB1040

5. R07406, EC 1.1.1.262
   2 H(+) + (2S)-2-amino-3-oxo-4-(phosphonatooxy)butanoate <-> 3-ammonio-2-oxopropyl phosphate(1-) + CO(2)  (intracellular)

6. pyridoxine 5'-phosphate synthase, EC 2.6.99.2
   H(+) + 2 H2O + pyridoxine 5'-phosphate(2-) + phosphate <-> 3-ammonio-2-oxopropyl phosphate(1-) + 1-deoxy-D-xylulose 5-phosphate(2-)  (intracellular)

7. Pyridoxine 5-phosphate:oxygen oxidoreductase, EC 1.4.3.5
   dioxygen + pyridoxine 5'-phosphate(2-) <-> pyridoxal 5'-phosphate + hydrogen peroxide  (intracellular)

8. Pyridoxal 5-phosphate synthase, EC 4.3.3.6
   H(+) + pyridoxal 5'-phosphate + 3 H2O + L-glutamate + phosphate <-> D-ribulose 5-phosphate(2-) + L-glutamine zwitterion + D-glyceraldehyde 3-phosphate  (intracellular)
   Genes: OB2686 or OB2687

9. ATP:pyridoxal 5'-phosphotransferase, EC 2.7.1.35
   H(+) + pyridoxal 5'-phosphate + ADP <-> ATP + pyridoxal  (intracellular)
   Genes: OB1040

10. pyridoxal-5'-phosphate phosphohydrolase, EC 3.1.3.74
   pyridoxal + phosphate <-> pyridoxal 5'-phosphate + H2O  (intracellular)
   Genes: OB1040

11. O-Phospho-4-hydroxy-L-threonine phospho-lyase (adding water), EC 4.2.3.1
   H2O + 4-(phosphonooxy)-L-threonine <-> 4-hydroxy-L-threonine + phosphate  (intracellular)
   Genes: OB0465

12. NAD-dependent threonine 4-phosphate dehydrogenase, EC 1.1.1.262
   2 H(+) + NADH(2-) + (2S)-2-amino-3-oxo-4-(phosphonatooxy)butanoate <-> 4-(phosphonooxy)-L-threonine + NAD(+)  (intracellular)
   Genes: OB1013 or MetaCyc_GI2A_1090_MONOMER

13. 4-phospho-D-erythronate:NAD+ 2-oxidoreductase, EC 1.1.1.290
   H(+) + NADH(2-) + (R)-3-hydroxy-2-oxo-4-(phosphonatoooxy)butanoate <-> 4-O-phosphonato-D-erythronate(3-) + NAD(+)  (intracellular)
   Genes: MetaCyc_GI2A_2712_MONOMER

14. D-erythrose 4-phosphate:NAD+ oxidoreductase, EC 1.2.1.72
   H2O + D-erythrose 4-phosphate(2-) + NAD(+) <-> 2 H(+) + NADH(2-) + 4-O-phosphonato-D-erythronate(3-)  (intracellular)
   Genes: MetaCyc_GI2A_2521_MONOMER

15. O-Phospho-4-hydroxy-L-threonine:2-oxoglutarate aminotransferase, EC 2.6.1.52
   2-oxoglutarate + 4-(phosphonooxy)-L-threonine <-> (R)-3-hydroxy-2-oxo-4-(phosphonatoooxy)butanoate + L-glutamate  (intracellular)